Pathway: Fatty acid metabolism - Bradyrhizobium oligotrophicum
KEGG pathway aol01212
Organism: Bradyrhizobium oligotrophicum (Prokaryotes > Bacteria > Alphaproteobacteria > Bradyrhizobium)
Projected from a reference pathway through KEGG orthologs, so not all of it need apply to this organism.
Class: Pathway map

Fatty acid biosynthesis, elongation (module M00083, complete in this genome):
(1) Acetyl-[acyl-carrier protein] + Malonyl-[acyl-carrier protein] => Acetoacetyl-[acp]. Acetyl-[acyl-carrier protein] + Malonyl-[acyl-carrier protein] <=> Acetoacetyl-[acp] + CO2 + Acyl-carrier protein (R04355, EC 2.3.1.179, 2.3.1.41). Catalysed by 3-oxoacyl-[acyl-carrier-protein] synthase I: S58_00680; 3-oxoacyl-[acyl-carrier-protein] synthase II: S58_29960, S58_29970, S58_41760.
(2) Acetoacetyl-[acp] => (3R)-3-Hydroxybutanoyl-[acyl-carrier protein]. (3R)-3-Hydroxybutanoyl-[acyl-carrier protein] + NADP+ <=> Acetoacetyl-[acp] + NADPH + H+ (R04533, EC 1.1.1.100). Catalysed by 3-oxoacyl-[acyl-carrier protein] reductase: S58_11920, S58_17460, S58_21460, S58_36270, S58_41780, S58_44340, S58_64510, S58_65420.
(3) (3R)-3-Hydroxybutanoyl-[acyl-carrier protein] => But-2-enoyl-[acyl-carrier protein]. (3R)-3-Hydroxybutanoyl-[acyl-carrier protein] <=> But-2-enoyl-[acyl-carrier protein] + H2O (R04428, EC 4.2.1.59). Catalysed by 3-hydroxyacyl-[acyl-carrier protein] dehydratase / trans-2-decenoyl-[acyl-carrier protein] isomerase: S58_00690, S58_52340; 3-hydroxyacyl-[acyl-carrier-protein] dehydratase: S58_29980, S58_34620.
(4) But-2-enoyl-[acyl-carrier protein] => Butyryl-[acp]. Butyryl-[acp] + NAD+ <=> But-2-enoyl-[acyl-carrier protein] + NADH + H+ (R04429, EC 1.3.1.9). Catalysed by enoyl-[acyl-carrier protein] reductase I: S58_00670, S58_53770. Alternatively: Butyryl-[acp] + NADP+ <=> But-2-enoyl-[acyl-carrier protein] + NADPH + H+ (R04430, EC 1.3.1.10). Catalysed by enoyl-[acyl-carrier protein] reductase I: S58_00670, S58_53770.
(5) Butyryl-[acp] + Malonyl-[acyl-carrier protein] => 3-Oxohexanoyl-[acp]. Butyryl-[acp] + Malonyl-[acyl-carrier protein] <=> 3-Oxohexanoyl-[acp] + CO2 + Acyl-carrier protein (R04952, EC 2.3.1.179, 2.3.1.41). Catalysed by 3-oxoacyl-[acyl-carrier-protein] synthase I: S58_00680; 3-oxoacyl-[acyl-carrier-protein] synthase II: S58_29960, S58_29970, S58_41760.
(6) 3-Oxohexanoyl-[acp] => (3R)-3-Hydroxyhexanoyl-[acyl-carrier protein]. (3R)-3-Hydroxyhexanoyl-[acyl-carrier protein] + NADP+ <=> 3-Oxohexanoyl-[acp] + NADPH + H+ (R04953, EC 1.1.1.100). Catalysed by 3-oxoacyl-[acyl-carrier protein] reductase: S58_11920, S58_17460, S58_21460, S58_36270, S58_41780, S58_44340, S58_64510, S58_65420.
(7) (3R)-3-Hydroxyhexanoyl-[acyl-carrier protein] => trans-Hex-2-enoyl-[acp]. (3R)-3-Hydroxyhexanoyl-[acyl-carrier protein] <=> trans-Hex-2-enoyl-[acp] + H2O (R04954, EC 4.2.1.59). Catalysed by 3-hydroxyacyl-[acyl-carrier protein] dehydratase / trans-2-decenoyl-[acyl-carrier protein] isomerase: S58_00690, S58_52340; 3-hydroxyacyl-[acyl-carrier-protein] dehydratase: S58_29980, S58_34620.
(8) trans-Hex-2-enoyl-[acp] => Hexanoyl-[acp]. Hexanoyl-[acp] + NAD+ <=> trans-Hex-2-enoyl-[acp] + NADH + H+ (R04955, EC 1.3.1.9). Catalysed by enoyl-[acyl-carrier protein] reductase I: S58_00670, S58_53770. Alternatively: Hexanoyl-[acp] + NADP+ <=> trans-Hex-2-enoyl-[acp] + NADPH + H+ (R04956, EC 1.3.1.10). Catalysed by enoyl-[acyl-carrier protein] reductase I: S58_00670, S58_53770.
(9) Hexanoyl-[acp] + Malonyl-[acyl-carrier protein] => 3-Oxooctanoyl-[acp]. Hexanoyl-[acp] + Malonyl-[acyl-carrier protein] <=> 3-Oxooctanoyl-[acp] + CO2 + Acyl-carrier protein (R04957, EC 2.3.1.179, 2.3.1.41). Catalysed by 3-oxoacyl-[acyl-carrier-protein] synthase I: S58_00680; 3-oxoacyl-[acyl-carrier-protein] synthase II: S58_29960, S58_29970, S58_41760.
(10) 3-Oxooctanoyl-[acp] => (3R)-3-Hydroxyoctanoyl-[acyl-carrier protein]. (3R)-3-Hydroxyoctanoyl-[acyl-carrier protein] + NADP+ <=> 3-Oxooctanoyl-[acp] + NADPH + H+ (R04536, EC 1.1.1.100). Catalysed by 3-oxoacyl-[acyl-carrier protein] reductase: S58_11920, S58_17460, S58_21460, S58_36270, S58_41780, S58_44340, S58_64510, S58_65420.
(11) (3R)-3-Hydroxyoctanoyl-[acyl-carrier protein] => trans-Oct-2-enoyl-[acp]. (3R)-3-Hydroxyoctanoyl-[acyl-carrier protein] <=> trans-Oct-2-enoyl-[acp] + H2O (R04537, EC 4.2.1.59). Catalysed by 3-hydroxyacyl-[acyl-carrier protein] dehydratase / trans-2-decenoyl-[acyl-carrier protein] isomerase: S58_00690, S58_52340; 3-hydroxyacyl-[acyl-carrier-protein] dehydratase: S58_29980, S58_34620.
(12) trans-Oct-2-enoyl-[acp] => Octanoyl-[acp]. Octanoyl-[acp] + NAD+ <=> trans-Oct-2-enoyl-[acp] + NADH + H+ (R04958, EC 1.3.1.9). Catalysed by enoyl-[acyl-carrier protein] reductase I: S58_00670, S58_53770. Alternatively: Octanoyl-[acp] + NADP+ <=> trans-Oct-2-enoyl-[acp] + NADPH + H+ (R04959, EC 1.3.1.10). Catalysed by enoyl-[acyl-carrier protein] reductase I: S58_00670, S58_53770.
(13) Octanoyl-[acp] + Malonyl-[acyl-carrier protein] => 3-Oxodecanoyl-[acp]. Octanoyl-[acp] + Malonyl-[acyl-carrier protein] <=> 3-Oxodecanoyl-[acp] + CO2 + Acyl-carrier protein (R04960, EC 2.3.1.179, 2.3.1.41). Catalysed by 3-oxoacyl-[acyl-carrier-protein] synthase I: S58_00680; 3-oxoacyl-[acyl-carrier-protein] synthase II: S58_29960, S58_29970, S58_41760.
(14) 3-Oxodecanoyl-[acp] => (3R)-3-Hydroxydecanoyl-[acyl-carrier protein]. (3R)-3-Hydroxydecanoyl-[acyl-carrier protein] + NADP+ <=> 3-Oxodecanoyl-[acp] + NADPH (R04534, EC 1.1.1.100). Catalysed by 3-oxoacyl-[acyl-carrier protein] reductase: S58_11920, S58_17460, S58_21460, S58_36270, S58_41780, S58_44340, S58_64510, S58_65420.
(15) (3R)-3-Hydroxydecanoyl-[acyl-carrier protein] => trans-Dec-2-enoyl-[acp]. (3R)-3-Hydroxydecanoyl-[acyl-carrier protein] <=> trans-Dec-2-enoyl-[acp] + H2O (R04535, EC 4.2.1.59). Catalysed by 3-hydroxyacyl-[acyl-carrier protein] dehydratase / trans-2-decenoyl-[acyl-carrier protein] isomerase: S58_00690, S58_52340; 3-hydroxyacyl-[acyl-carrier-protein] dehydratase: S58_29980, S58_34620.
(16) trans-Dec-2-enoyl-[acp] => Decanoyl-[acp]. Decanoyl-[acp] + NAD+ <=> trans-Dec-2-enoyl-[acp] + NADH + H+ (R04961, EC 1.3.1.9). Catalysed by enoyl-[acyl-carrier protein] reductase I: S58_00670, S58_53770. Alternatively: Decanoyl-[acp] + NADP+ <=> trans-Dec-2-enoyl-[acp] + NADPH + H+ (R04962, EC 1.3.1.10). Catalysed by enoyl-[acyl-carrier protein] reductase I: S58_00670, S58_53770.
(17) Decanoyl-[acp] + Malonyl-[acyl-carrier protein] => 3-Oxododecanoyl-[acp]. Decanoyl-[acp] + Malonyl-[acyl-carrier protein] <=> 3-Oxododecanoyl-[acp] + CO2 + Acyl-carrier protein (R04963, EC 2.3.1.179, 2.3.1.41). Catalysed by 3-oxoacyl-[acyl-carrier-protein] synthase I: S58_00680; 3-oxoacyl-[acyl-carrier-protein] synthase II: S58_29960, S58_29970, S58_41760.
(18) 3-Oxododecanoyl-[acp] => (3R)-3-Hydroxydodecanoyl-[acyl-carrier protein]. (3R)-3-Hydroxydodecanoyl-[acyl-carrier protein] + NADP+ <=> 3-Oxododecanoyl-[acp] + NADPH + H+ (R04964, EC 1.1.1.100). Catalysed by 3-oxoacyl-[acyl-carrier protein] reductase: S58_11920, S58_17460, S58_21460, S58_36270, S58_41780, S58_44340, S58_64510, S58_65420.
(19) (3R)-3-Hydroxydodecanoyl-[acyl-carrier protein] => trans-Dodec-2-enoyl-[acp]. (3R)-3-Hydroxydodecanoyl-[acyl-carrier protein] <=> trans-Dodec-2-enoyl-[acp] + H2O (R04965, EC 4.2.1.59). Catalysed by 3-hydroxyacyl-[acyl-carrier protein] dehydratase / trans-2-decenoyl-[acyl-carrier protein] isomerase: S58_00690, S58_52340; 3-hydroxyacyl-[acyl-carrier-protein] dehydratase: S58_29980, S58_34620.
(20) trans-Dodec-2-enoyl-[acp] => Dodecanoyl-[acyl-carrier protein]. Dodecanoyl-[acyl-carrier protein] + NAD+ <=> trans-Dodec-2-enoyl-[acp] + NADH + H+ (R04724, EC 1.3.1.9). Catalysed by enoyl-[acyl-carrier protein] reductase I: S58_00670, S58_53770. Alternatively: Dodecanoyl-[acyl-carrier protein] + NADP+ <=> trans-Dodec-2-enoyl-[acp] + NADPH + H+ (R04725, EC 1.3.1.10). Catalysed by enoyl-[acyl-carrier protein] reductase I: S58_00670, S58_53770.
(21) Dodecanoyl-[acyl-carrier protein] + Malonyl-[acyl-carrier protein] => 3-Oxotetradecanoyl-[acp]. Dodecanoyl-[acyl-carrier protein] + Malonyl-[acyl-carrier protein] <=> 3-Oxotetradecanoyl-[acp] + CO2 + Acyl-carrier protein (R04726, EC 2.3.1.179, 2.3.1.41). Catalysed by 3-oxoacyl-[acyl-carrier-protein] synthase I: S58_00680; 3-oxoacyl-[acyl-carrier-protein] synthase II: S58_29960, S58_29970, S58_41760.
(22) 3-Oxotetradecanoyl-[acp] => (3R)-3-Hydroxytetradecanoyl-[acyl-carrier protein]. (3R)-3-Hydroxytetradecanoyl-[acyl-carrier protein] + NADP+ <=> 3-Oxotetradecanoyl-[acp] + NADPH + H+ (R04566, EC 1.1.1.100). Catalysed by 3-oxoacyl-[acyl-carrier protein] reductase: S58_11920, S58_17460, S58_21460, S58_36270, S58_41780, S58_44340, S58_64510, S58_65420.
(23) (3R)-3-Hydroxytetradecanoyl-[acyl-carrier protein] => trans-Tetradec-2-enoyl-[acp]. (3R)-3-Hydroxytetradecanoyl-[acyl-carrier protein] <=> trans-Tetradec-2-enoyl-[acp] + H2O (R04568, EC 4.2.1.59). Catalysed by 3-hydroxyacyl-[acyl-carrier protein] dehydratase / trans-2-decenoyl-[acyl-carrier protein] isomerase: S58_00690, S58_52340; 3-hydroxyacyl-[acyl-carrier-protein] dehydratase: S58_29980, S58_34620.
(24) trans-Tetradec-2-enoyl-[acp] => Tetradecanoyl-[acp]. Tetradecanoyl-[acp] + NAD+ <=> trans-Tetradec-2-enoyl-[acp] + NADH + H+ (R04966, EC 1.3.1.9). Catalysed by enoyl-[acyl-carrier protein] reductase I: S58_00670, S58_53770. Alternatively: Tetradecanoyl-[acp] + NADP+ <=> trans-Tetradec-2-enoyl-[acp] + NADPH + H+ (R04967, EC 1.3.1.10). Catalysed by enoyl-[acyl-carrier protein] reductase I: S58_00670, S58_53770.
(25) Tetradecanoyl-[acp] + Malonyl-[acyl-carrier protein] => 3-Oxohexadecanoyl-[acp]. Tetradecanoyl-[acp] + Malonyl-[acyl-carrier protein] <=> 3-Oxohexadecanoyl-[acp] + CO2 + Acyl-carrier protein (R04968, EC 2.3.1.179, 2.3.1.41). Catalysed by 3-oxoacyl-[acyl-carrier-protein] synthase I: S58_00680; 3-oxoacyl-[acyl-carrier-protein] synthase II: S58_29960, S58_29970, S58_41760.
(26) 3-Oxohexadecanoyl-[acp] => (3R)-3-Hydroxypalmitoyl-[acyl-carrier protein]. (3R)-3-Hydroxypalmitoyl-[acyl-carrier protein] + NADP+ <=> 3-Oxohexadecanoyl-[acp] + NADPH + H+ (R04543, EC 1.1.1.100). Catalysed by 3-oxoacyl-[acyl-carrier protein] reductase: S58_11920, S58_17460, S58_21460, S58_36270, S58_41780, S58_44340, S58_64510, S58_65420.
(27) (3R)-3-Hydroxypalmitoyl-[acyl-carrier protein] => trans-Hexadec-2-enoyl-[acp]. (3R)-3-Hydroxypalmitoyl-[acyl-carrier protein] <=> trans-Hexadec-2-enoyl-[acp] + H2O (R04544, EC 4.2.1.59). Catalysed by 3-hydroxyacyl-[acyl-carrier protein] dehydratase / trans-2-decenoyl-[acyl-carrier protein] isomerase: S58_00690, S58_52340; 3-hydroxyacyl-[acyl-carrier-protein] dehydratase: S58_29980, S58_34620.
(28) trans-Hexadec-2-enoyl-[acp] => Hexadecanoyl-[acp]. Hexadecanoyl-[acp] + NAD+ <=> trans-Hexadec-2-enoyl-[acp] + NADH + H+ (R04969, EC 1.3.1.9). Catalysed by enoyl-[acyl-carrier protein] reductase I: S58_00670, S58_53770. Alternatively: Hexadecanoyl-[acp] + NADP+ <=> trans-Hexadec-2-enoyl-[acp] + NADPH + H+ (R04970, EC 1.3.1.10). Catalysed by enoyl-[acyl-carrier protein] reductase I: S58_00670, S58_53770.

beta-Oxidation (module M00087, complete in this genome):
(1) Palmitoyl-CoA => trans-Hexadec-2-enoyl-CoA. Palmitoyl-CoA + FAD <=> trans-Hexadec-2-enoyl-CoA + FADH2 (R01279, EC 1.3.8.7). Catalysed by acyl-CoA dehydrogenase: S58_05700, S58_05920, S58_15680, S58_21410, S58_44930, S58_45690, S58_50370, S58_69890, S58_72500.
(2) trans-Hexadec-2-enoyl-CoA <=> (S)-3-Hydroxyhexadecanoyl-CoA. (S)-3-Hydroxyhexadecanoyl-CoA <=> trans-Hexadec-2-enoyl-CoA + H2O (R04738, EC 4.2.1.17). Catalysed by enoyl-CoA hydratase: S58_49540; 3-hydroxyacyl-CoA dehydrogenase / enoyl-CoA hydratase / 3-hydroxybutyryl-CoA epimerase: S58_07300, S58_21280.
(3) (S)-3-Hydroxyhexadecanoyl-CoA <=> 3-Oxopalmitoyl-CoA. (S)-3-Hydroxyhexadecanoyl-CoA + NAD+ <=> 3-Oxopalmitoyl-CoA + NADH + H+ (R04737, EC 1.1.1.35). Catalysed by 3-hydroxyacyl-CoA dehydrogenase / enoyl-CoA hydratase / 3-hydroxybutyryl-CoA epimerase: S58_07300, S58_21280; 3-hydroxyacyl-CoA dehydrogenase: S58_66480.
(4) 3-Oxopalmitoyl-CoA <=> Tetradecanoyl-CoA + Acetyl-CoA. Tetradecanoyl-CoA + Acetyl-CoA <=> CoA + 3-Oxopalmitoyl-CoA (R03991, EC 2.3.1.16). Catalysed by acetyl-CoA acyltransferase: S58_66460, S58_66950.
(5) Tetradecanoyl-CoA => trans-Tetradec-2-enoyl-CoA. Tetradecanoyl-CoA + FAD <=> trans-Tetradec-2-enoyl-CoA + FADH2 (R03990, EC 1.3.8.7). Catalysed by acyl-CoA dehydrogenase: S58_05700, S58_05920, S58_15680, S58_21410, S58_44930, S58_45690, S58_50370, S58_69890, S58_72500.
(6) trans-Tetradec-2-enoyl-CoA <=> (S)-3-Hydroxytetradecanoyl-CoA. (S)-3-Hydroxytetradecanoyl-CoA <=> trans-Tetradec-2-enoyl-CoA + H2O (R04740, EC 4.2.1.17). Catalysed by enoyl-CoA hydratase: S58_49540; 3-hydroxyacyl-CoA dehydrogenase / enoyl-CoA hydratase / 3-hydroxybutyryl-CoA epimerase: S58_07300, S58_21280.
(7) (S)-3-Hydroxytetradecanoyl-CoA <=> 3-Oxotetradecanoyl-CoA. (S)-3-Hydroxytetradecanoyl-CoA + NAD+ <=> 3-Oxotetradecanoyl-CoA + NADH (R04739, EC 1.1.1.35). Catalysed by 3-hydroxyacyl-CoA dehydrogenase / enoyl-CoA hydratase / 3-hydroxybutyryl-CoA epimerase: S58_07300, S58_21280; 3-hydroxyacyl-CoA dehydrogenase: S58_66480.
(8) 3-Oxotetradecanoyl-CoA <=> Lauroyl-CoA + Acetyl-CoA. Lauroyl-CoA + Acetyl-CoA <=> CoA + 3-Oxotetradecanoyl-CoA (R03858, EC 2.3.1.16). Catalysed by acetyl-CoA acyltransferase: S58_66460, S58_66950.
(9) Lauroyl-CoA => 2-trans-Dodecenoyl-CoA. Lauroyl-CoA + FAD <=> 2-trans-Dodecenoyl-CoA + FADH2 (R03857, EC 1.3.8.7). Catalysed by acyl-CoA dehydrogenase: S58_05700, S58_05920, S58_15680, S58_21410, S58_44930, S58_45690, S58_50370, S58_69890, S58_72500.
(10) 2-trans-Dodecenoyl-CoA <=> (S)-3-Hydroxydodecanoyl-CoA. (S)-3-Hydroxydodecanoyl-CoA <=> 2-trans-Dodecenoyl-CoA + H2O (R04170, EC 4.2.1.17). Catalysed by enoyl-CoA hydratase: S58_49540; 3-hydroxyacyl-CoA dehydrogenase / enoyl-CoA hydratase / 3-hydroxybutyryl-CoA epimerase: S58_07300, S58_21280.
(11) (S)-3-Hydroxydodecanoyl-CoA <=> 3-Oxododecanoyl-CoA. (S)-3-Hydroxydodecanoyl-CoA + NAD+ <=> 3-Oxododecanoyl-CoA + NADH + H+ (R04741, EC 1.1.1.35). Catalysed by 3-hydroxyacyl-CoA dehydrogenase / enoyl-CoA hydratase / 3-hydroxybutyryl-CoA epimerase: S58_07300, S58_21280; 3-hydroxyacyl-CoA dehydrogenase: S58_66480.
(12) 3-Oxododecanoyl-CoA <=> Decanoyl-CoA + Acetyl-CoA. Decanoyl-CoA + Acetyl-CoA <=> CoA + 3-Oxododecanoyl-CoA (R04742, EC 2.3.1.16). Catalysed by acetyl-CoA acyltransferase: S58_66460, S58_66950.
(13) Decanoyl-CoA => trans-Dec-2-enoyl-CoA. Decanoyl-CoA + FAD <=> trans-Dec-2-enoyl-CoA + FADH2 (R04754, EC 1.3.8.7). Catalysed by acyl-CoA dehydrogenase: S58_05700, S58_05920, S58_15680, S58_21410, S58_44930, S58_45690, S58_50370, S58_69890, S58_72500.
(14) trans-Dec-2-enoyl-CoA <=> (S)-Hydroxydecanoyl-CoA. (S)-Hydroxydecanoyl-CoA <=> trans-Dec-2-enoyl-CoA + H2O (R04744, EC 4.2.1.17). Catalysed by enoyl-CoA hydratase: S58_49540; 3-hydroxyacyl-CoA dehydrogenase / enoyl-CoA hydratase / 3-hydroxybutyryl-CoA epimerase: S58_07300, S58_21280.
(15) (S)-Hydroxydecanoyl-CoA <=> 3-Oxodecanoyl-CoA. (S)-Hydroxydecanoyl-CoA + NAD+ <=> 3-Oxodecanoyl-CoA + NADH + H+ (R04743, EC 1.1.1.35). Catalysed by 3-hydroxyacyl-CoA dehydrogenase: S58_66480.
(16) 3-Oxodecanoyl-CoA <=> Octanoyl-CoA + Acetyl-CoA. Octanoyl-CoA + Acetyl-CoA <=> CoA + 3-Oxodecanoyl-CoA (R03778, EC 2.3.1.16). Catalysed by acetyl-CoA acyltransferase: S58_66460, S58_66950.
(17) Octanoyl-CoA => trans-Oct-2-enoyl-CoA. Octanoyl-CoA + FAD <=> trans-Oct-2-enoyl-CoA + FADH2 (R03777, EC 1.3.8.7). Catalysed by acyl-CoA dehydrogenase: S58_05700, S58_05920, S58_15680, S58_21410, S58_44930, S58_45690, S58_50370, S58_69890, S58_72500.
(18) trans-Oct-2-enoyl-CoA <=> (S)-3-Hydroxyoctanoyl-CoA. (S)-3-Hydroxyoctanoyl-CoA <=> trans-Oct-2-enoyl-CoA + H2O (R04746, EC 4.2.1.17). Catalysed by enoyl-CoA hydratase: S58_49540; 3-hydroxyacyl-CoA dehydrogenase / enoyl-CoA hydratase / 3-hydroxybutyryl-CoA epimerase: S58_07300, S58_21280.
(19) (S)-3-Hydroxyoctanoyl-CoA <=> 3-Oxooctanoyl-CoA. (S)-3-Hydroxyoctanoyl-CoA + NAD+ <=> 3-Oxooctanoyl-CoA + NADH + H+ (R04745, EC 1.1.1.35). Catalysed by 3-hydroxyacyl-CoA dehydrogenase / enoyl-CoA hydratase / 3-hydroxybutyryl-CoA epimerase: S58_07300, S58_21280; 3-hydroxyacyl-CoA dehydrogenase: S58_66480.
(20) 3-Oxooctanoyl-CoA <=> Hexanoyl-CoA + Acetyl-CoA. Hexanoyl-CoA + Acetyl-CoA <=> CoA + 3-Oxooctanoyl-CoA (R04747, EC 2.3.1.16). Catalysed by acetyl-CoA acyltransferase: S58_66460, S58_66950.
(21) Hexanoyl-CoA => trans-Hex-2-enoyl-CoA. Hexanoyl-CoA + FAD <=> trans-Hex-2-enoyl-CoA + FADH2 (R04751, EC 1.3.8.7). Catalysed by acyl-CoA dehydrogenase: S58_05700, S58_05920, S58_15680, S58_21410, S58_44930, S58_45690, S58_50370, S58_69890, S58_72500.
(22) trans-Hex-2-enoyl-CoA <=> (S)-Hydroxyhexanoyl-CoA. (S)-Hydroxyhexanoyl-CoA <=> trans-Hex-2-enoyl-CoA + H2O (R04749, EC 4.2.1.17). Catalysed by enoyl-CoA hydratase: S58_49540; 3-hydroxyacyl-CoA dehydrogenase / enoyl-CoA hydratase / 3-hydroxybutyryl-CoA epimerase: S58_07300, S58_21280.
(23) (S)-Hydroxyhexanoyl-CoA <=> 3-Oxohexanoyl-CoA. (S)-Hydroxyhexanoyl-CoA + NAD+ <=> 3-Oxohexanoyl-CoA + NADH + H+ (R04748, EC 1.1.1.35). Catalysed by 3-hydroxyacyl-CoA dehydrogenase / enoyl-CoA hydratase / 3-hydroxybutyryl-CoA epimerase: S58_07300, S58_21280; 3-hydroxyacyl-CoA dehydrogenase: S58_66480.
(24) 3-Oxohexanoyl-CoA <=> Butanoyl-CoA + Acetyl-CoA. Acetyl-CoA + Butanoyl-CoA <=> CoA + 3-Oxohexanoyl-CoA (R01177, EC 2.3.1.16, 2.3.1.9). Catalysed by acetyl-CoA C-acetyltransferase: S58_07290, S58_14510, S58_21270, S58_21440, S58_30630, S58_44980, S58_50490, S58_52100, S58_66460, S58_66950, S58_70810.
(25) Butanoyl-CoA <=> Crotonoyl-CoA. Butanoyl-CoA + FAD <=> FADH2 + Crotonoyl-CoA (R01175, EC 1.3.8.7). Catalysed by acyl-CoA dehydrogenase: S58_05700, S58_05920, S58_15680, S58_21410, S58_44930, S58_45690, S58_50370, S58_69890, S58_72500.
(26) Crotonoyl-CoA <=> (S)-3-Hydroxybutanoyl-CoA. (S)-3-Hydroxybutanoyl-CoA <=> Crotonoyl-CoA + H2O (R03026, EC 4.2.1.17). Catalysed by enoyl-CoA hydratase: S58_49540; 3-hydroxyacyl-CoA dehydrogenase / enoyl-CoA hydratase / 3-hydroxybutyryl-CoA epimerase: S58_07300, S58_21280.
(27) (S)-3-Hydroxybutanoyl-CoA <=> Acetoacetyl-CoA. (S)-3-Hydroxybutanoyl-CoA + NAD+ <=> Acetoacetyl-CoA + NADH + H+ (R01975, EC 1.1.1.35). Catalysed by 3-hydroxyacyl-CoA dehydrogenase / enoyl-CoA hydratase / 3-hydroxybutyryl-CoA epimerase: S58_07300, S58_21280; 3-hydroxyacyl-CoA dehydrogenase: S58_66480.
(28) Acetoacetyl-CoA <=> Acetyl-CoA. 2 Acetyl-CoA <=> CoA + Acetoacetyl-CoA (R00238, EC 2.3.1.16, 2.3.1.9). Catalysed by acetyl-CoA C-acetyltransferase: S58_07290, S58_14510, S58_21270, S58_21440, S58_30630, S58_44980, S58_50490, S58_52100, S58_66460, S58_66950, S58_70810.

Fatty acid biosynthesis, initiation (module M00082, complete in this genome):
(1) Acetyl-CoA => Malonyl-CoA. ATP + Acetyl-CoA + HCO3- <=> ADP + Orthophosphate + Malonyl-CoA (R00742, EC 6.4.1.2). Catalysed by acetyl-CoA carboxylase, biotin carboxylase subunit: S58_36590, S58_54060; acetyl-CoA carboxylase carboxyl transferase subunit alpha: S58_70330; acetyl-CoA carboxylase carboxyl transferase subunit beta: S58_00960; acetyl-CoA carboxylase biotin carboxyl carrier protein: S58_36600, S58_54070.
(2) Malonyl-CoA => Malonyl-[acyl-carrier protein]. Malonyl-CoA + Acyl-carrier protein <=> CoA + Malonyl-[acyl-carrier protein] (R01626, EC 2.3.1.39). Catalysed by [acyl-carrier-protein] S-malonyltransferase: S58_41790.
(3) From the substrate of step 1: Acetyl-CoA => Acetyl-[acyl-carrier protein]. Reaction R01624. No gene is listed for this step.
(4) Acetyl-[acyl-carrier protein] + Malonyl-[acyl-carrier protein] => Acetoacetyl-[acp]. Reaction R04355 (S58_00680, S58_29960, S58_29970, S58_41760), as in step 1 of module M00083.
Alternative to steps 3-4: Acetyl-CoA + Malonyl-[acyl-carrier protein] => Acetoacetyl-[acp]. Acetyl-CoA + Malonyl-[acyl-carrier protein] <=> Acetoacetyl-[acp] + CoA + CO2 (R10707, EC 2.3.1.180). Catalysed by 3-oxoacyl-[acyl-carrier-protein] synthase III: S58_33320.

Further reactions:
Hexadecanoic acid => Palmitoyl-CoA. ATP + Hexadecanoic acid + CoA <=> AMP + Palmitoyl-CoA + Diphosphate (R01280, EC 6.2.1.3). Catalysed by long-chain-fatty-acid---CoA ligase: S58_05980, S58_06060, S58_06980, S58_10230, S58_21300, S58_24350, S58_50330, S58_66470.
Hexadecanoyl-[acp] => 3-Oxostearoyl-[acp]. Hexadecanoyl-[acp] + Malonyl-[acyl-carrier protein] <=> 3-Oxostearoyl-[acp] + Acyl-carrier protein + CO2 (R07762, EC 2.3.1.179, 2.3.1.41). Catalysed by 3-oxoacyl-[acyl-carrier-protein] synthase I: S58_00680; 3-oxoacyl-[acyl-carrier-protein] synthase II: S58_29960, S58_29970, S58_41760.
3-Oxostearoyl-[acp] => (3R)-3-Hydroxyoctadecanoyl-[acyl-carrier protein]. 3-Oxostearoyl-[acp] + NADPH + H+ <=> (3R)-3-Hydroxyoctadecanoyl-[acyl-carrier protein] + NADP+ (R07763, EC 1.1.1.100). Catalysed by 3-oxoacyl-[acyl-carrier protein] reductase: S58_11920, S58_17460, S58_21460, S58_36270, S58_41780, S58_44340, S58_64510, S58_65420.
(3R)-3-Hydroxyoctadecanoyl-[acyl-carrier protein] => (2E)-Octadecenoyl-[acp]. (3R)-3-Hydroxyoctadecanoyl-[acyl-carrier protein] <=> (2E)-Octadecenoyl-[acp] + H2O (R07764, EC 2.3.1.-, 4.2.1.-). Catalysed by 3-hydroxyacyl-[acyl-carrier-protein] dehydratase: S58_29980, S58_34620.
(2E)-Octadecenoyl-[acp] => Octadecanoyl-[acyl-carrier protein]. (2E)-Octadecenoyl-[acp] + NADH + H+ <=> Octadecanoyl-[acyl-carrier protein] + NAD+ (R07765, EC 1.3.1.9). Catalysed by enoyl-[acyl-carrier protein] reductase I: S58_00670, S58_53770.

Modules complete in this genome:
beta-Oxidation, acyl-CoA synthesis (M00086)
Fatty acid biosynthesis, initiation (M00082)
Fatty acid biosynthesis, elongation (M00083)
beta-Oxidation (M00087)
